Glycolate and Glyoxylate Degradation (SMP0403794)

Organism: Filifactor alocis ATCC 35896
Category: Metabolite Pathway / Metabolic
Propagated by homology from SMP0000847

Description:
Glycolic acid is introduced into the cytoplasm through either a glycolate / lactate:H+ symporter or a acetate / glycolate transporter. Once inside, glycolic acid reacts with an oxidized electron-transfer flavoprotein through a glycolate oxidase resulting in a reduced acceptor and glyoxylic acid. Glyoxylic acid can also be obtained from the introduction of glyoxylic acid. It can also be obtained from the metabolism of (S)-allantoin. S-allantoin is introduced into the cytoplasm through a purine and pyrimidine transporter(allantoin specific). Once inside, the compound reacts with water through a allantoinase resulting in hydrogen ion and allantoic acid. Allantoic acid then reacts with water and hydrogen ion through a allantoate amidohydrolase resulting in a carbon dioxide, ammonium and S-ureidoglycine. The latter compound reacts with water through a S-ureidoglycine aminohydrolase resulting in ammonium and S-ureidoglycolic acid which in turn reacts with a Ureidoglycolate lyase resulting in urea and glyoxylic acid. Glyoxylic acid can either be metabolized into L-malic acid by a reaction with acetyl-CoA and Water through a malate synthase G which also releases hydrogen ion and Coenzyme A. L-malic acid is then incorporated into the TCA cycle. Glyoxylic acid can also be metabolized by glyoxylate carboligase, releasing a carbon dioxide and tartronate semialdehyde. The latter compound is then reduced by an NADH driven tartronate semialdehyde reductase 2 resulting in glyceric acid. Glyceric acid is phosphorylated by a glycerate kinase 2 resulting in a 3-phosphoglyceric acid. This compound is then integrated into various other pathways: cysteine biosynthesis, serine biosynthesis and glycolysis and pyruvate dehydrogenase.